AGORA2 Helicobacter pylori Puno135: Transport, periplasmatic
Organism: Helicobacter pylori Puno135
216 reactions.
Reactions are grouped by the subsystem they have in other AGORA2 strains.

reaction | equation | compartment | EC | gene rule | PMID
7-Aminoclonazepam diffusion extracellular to periplasm | 7-Aminoclonazepam [extracellular] ⇌ 7-Aminoclonazepam [periplasm] | several | - | - | -
7-Aminoclonazepam transport, reversible, hypothetical reaction, periplasmatic | 7-Aminoclonazepam [periplasm] ⇌ 7-Aminoclonazepam [cytoplasm] | several | - | - | -
acetoacetate diffusion extracellular to periplasm | Acetoacetate [extracellular] ⇌ Acetoacetate [periplasm] | several | - | - | -
Acetoacetate Transport via Proton Symport, periplasmatic | Acetoacetate [periplasm] + H+ [periplasm] ⇌ Acetoacetate [cytoplasm] + H+ [cytoplasm] | several | - | - | -
acetate diffusion extracellular to periplasm | Acetate [extracellular] ⇌ Acetate [periplasm] | several | - | - | -
acetate transporter, periplasmatic | Acetate [periplasm] ⇌ Acetate [cytoplasm] | several | - | - | -
Adenine diffusion extracellular to periplasm | Adenine [extracellular] ⇌ Adenine [periplasm] | several | - | - | -
Adenosylcobalamin diffusion extracellular to periplasm | Adenosylcobalamin [extracellular] ⇌ Adenosylcobalamin [periplasm] | several | - | - | -
Adenosylcobalamin transport via ABC system, periplasmatic | Adenosylcobalamin [periplasm] + ATP [cytoplasm] + H2O [cytoplasm] → Adenosylcobalamin [cytoplasm] + ADP [cytoplasm] + H+ [cytoplasm] + phosphate [cytoplasm] | several | - | - | -
2-Oxoglutarate diffusion extracellular to periplasm | 2-Oxoglutarate [extracellular] ⇌ 2-Oxoglutarate [periplasm] | several | - | - | -
2-oxoglutarate reversible transport via symport, periplasmatic | 2-Oxoglutarate [periplasm] + H+ [periplasm] ⇌ 2-Oxoglutarate [cytoplasm] + H+ [cytoplasm] | several | - | - | -
L-alanyl-L-aspartate diffusion extracellular to periplasm | L-alanyl-L-aspartate [extracellular] ⇌ L-alanyl-L-aspartate [periplasm] | several | - | - | -
L-alanyl-L-aspartate transport via ABC system, periplasmatic | L-alanyl-L-aspartate [periplasm] + ATP [cytoplasm] + H2O [cytoplasm] → ADP [cytoplasm] + L-alanyl-L-aspartate [cytoplasm] + H+ [cytoplasm] + phosphate [cytoplasm] | several | - | - | -
L-alanyl-L-glutamine diffusion extracellular to periplasm | L-alanyl-L-glutamine [extracellular] ⇌ L-alanyl-L-glutamine [periplasm] | several | - | - | -
L-alanyl-L-glutamine transport via ABC system, periplasmatic | L-alanyl-L-glutamine [periplasm] + ATP [cytoplasm] + H2O [cytoplasm] → ADP [cytoplasm] + L-alanyl-L-glutamine [cytoplasm] + H+ [cytoplasm] + phosphate [cytoplasm] | several | - | - | -
L-alanyl-L-glutamate diffusion extracellular to periplasm | L-alanyl-L-glutamate [extracellular] ⇌ L-alanyl-L-glutamate [periplasm] | several | - | - | -
L-alanyl-L-glutamate transport via ABC system, periplasmatic | L-alanyl-L-glutamate [periplasm] + ATP [cytoplasm] + H2O [cytoplasm] → ADP [cytoplasm] + L-alanyl-L-glutamate [cytoplasm] + H+ [cytoplasm] + phosphate [cytoplasm] | several | - | - | -
L-alanylglycine diffusion extracellular to periplasm | L-alanylglycine [extracellular] ⇌ L-alanylglycine [periplasm] | several | - | - | -
L-alanylglycine transport via ABC system, periplasmatic | L-alanylglycine [periplasm] + ATP [cytoplasm] + H2O [cytoplasm] → ADP [cytoplasm] + L-alanylglycine [cytoplasm] + H+ [cytoplasm] + phosphate [cytoplasm] | several | - | - | -
L-alanyl-L-histidine diffusion extracellular to periplasm | L-alanyl-L-histidine [extracellular] ⇌ L-alanyl-L-histidine [periplasm] | several | - | - | -
L-alanyl-L-histidine transport via ABC system, periplasmatic | L-alanyl-L-histidine [periplasm] + ATP [cytoplasm] + H2O [cytoplasm] → ADP [cytoplasm] + L-alanyl-L-histidine [cytoplasm] + H+ [cytoplasm] + phosphate [cytoplasm] | several | - | - | -
L-alanyl-L-leucine diffusion extracellular to periplasm | L-alanyl-L-leucine [extracellular] ⇌ L-alanyl-L-leucine [periplasm] | several | - | - | -
L-alanyl-L-leucine transport via ABC system, periplasmatic | L-alanyl-L-leucine [periplasm] + ATP [cytoplasm] + H2O [cytoplasm] → ADP [cytoplasm] + L-alanyl-L-leucine [cytoplasm] + H+ [cytoplasm] + phosphate [cytoplasm] | several | - | - | -
L-alanyl-L-threonine diffusion extracellular to periplasm | L-alanyl-L-threonine [extracellular] ⇌ L-alanyl-L-threonine [periplasm] | several | - | - | -
L-alanyl-L-threonine transport via ABC system, periplasmatic | L-alanyl-L-threonine [periplasm] + ATP [cytoplasm] + H2O [cytoplasm] → ADP [cytoplasm] + L-alanyl-L-threonine [cytoplasm] + H+ [cytoplasm] + phosphate [cytoplasm] | several | - | - | -
L-alanine diffusion extracellular to periplasm | L-alanine [extracellular] ⇌ L-alanine [periplasm] | several | - | - | -
L-Alanine Reversible Transport via Proton Symport, periplasmatic | L-alanine [periplasm] + H+ [periplasm] ⇌ L-alanine [cytoplasm] + H+ [cytoplasm] | several | - | - | -
7-Amino Nitrozepam diffusion extracellular to periplasm | 7-Amino Nitrozepam [extracellular] ⇌ 7-Amino Nitrozepam [periplasm] | several | - | - | -
7-Amino Nitrozepam transport, reversible, hypothetical reaction, periplasmatic | 7-Amino Nitrozepam [periplasm] ⇌ 7-Amino Nitrozepam [cytoplasm] | several | - | - | -
L-arginine diffusion extracellular to periplasm | L-arginine [extracellular] ⇌ L-arginine [periplasm] | several | - | - | -
L-arginine transport via ABC system, periplasmatic | L-arginine [periplasm] + ATP [cytoplasm] + H2O [cytoplasm] → ADP [cytoplasm] + L-arginine [cytoplasm] + H+ [cytoplasm] + phosphate [cytoplasm] | several | 3.6.3.21 | - | -
L-asparagine diffusion extracellular to periplasm | L-asparagine [extracellular] ⇌ L-asparagine [periplasm] | several | - | - | -
L-asparagine reversible transport via proton symport, periplasmatic | L-asparagine [periplasm] + H+ [periplasm] ⇌ L-asparagine [cytoplasm] + H+ [cytoplasm] | several | - | - | -
L-aspartate diffusion extracellular to periplasm | L-aspartate [extracellular] ⇌ L-aspartate [periplasm] | several | - | - | -
L-aspartate reversible transport via proton symport, periplasmatic | L-aspartate [periplasm] + H+ [periplasm] ⇌ L-aspartate [cytoplasm] + H+ [cytoplasm] | several | - | - | -
Biotin diffusion extracellular to periplasm | Biotin [extracellular] ⇌ Biotin [periplasm] | several | - | - | -
butyrate diffusion extracellular to periplasm | Butyrate [extracellular] ⇌ Butyrate [periplasm] | several | - | - | -
Butyrate Transport via Proton Symport, Reversible, periplasmatic | Butyrate [periplasm] + H+ [periplasm] ⇌ Butyrate [cytoplasm] + H+ [cytoplasm] | several | - | - | -
Benzamide transport via proton symport, periplasm | Benzamide [periplasm] + H+ [periplasm] ⇌ Benzamide [cytoplasm] + H+ [cytoplasm] | several | - | - | -
beta-glucuronidase reaction product export Benzoate, periplasmatic | benzoate [cytoplasm] → benzoate [periplasm] | several | - | - | -
benzoate diffusion extracellular to periplasm | benzoate [extracellular] ⇌ benzoate [periplasm] | several | - | - | -
chenodeoxycholate diffusion extracellular to periplasm | chenodeoxycholate [extracellular] ⇌ chenodeoxycholate [periplasm] | several | - | - | -
calcium(2+) diffusion extracellular to periplasm | calcium(2+) [extracellular] ⇌ calcium(2+) [periplasm] | several | 3.6.3.8 | - | -
Calcium transport via proton antiport, irreversible, periplasmatic | calcium(2+) [periplasm] + H+ [cytoplasm] → calcium(2+) [cytoplasm] + H+ [periplasm] | several | - | - | -
cadmium transport out via ABC system, periplasmatic | ATP [cytoplasm] + Cadmium [cytoplasm] + H2O [cytoplasm] → ADP [cytoplasm] + Cadmium [periplasm] + H+ [cytoplasm] + phosphate [cytoplasm] | several | - | - | -
Cadmium diffusion extracellular to periplasm | Cadmium [extracellular] ⇌ Cadmium [periplasm] | several | - | - | -
L-cysteinylglycine diffusion extracellular to periplasm | L-cysteinylglycine [extracellular] ⇌ L-cysteinylglycine [periplasm] | several | - | - | -
L-cysteinylglycine transport via ABC system, periplasmatic | ATP [cytoplasm] + L-cysteinylglycine [periplasm] + H2O [cytoplasm] → ADP [cytoplasm] + L-cysteinylglycine [cytoplasm] + H+ [cytoplasm] + phosphate [cytoplasm] | several | - | - | -
Chloramphenicol diffusion extracellular to periplasm | Chloramphenicol [extracellular] ⇌ Chloramphenicol [periplasm] | several | - | - | -
Chloramphenicol transport, reversible, hypothetical reaction, periplasmatic | Chloramphenicol [periplasm] ⇌ Chloramphenicol [cytoplasm] | several | - | - | -
Cholate diffusion extracellular to periplasm | Cholate [extracellular] ⇌ Cholate [periplasm] | several | - | - | -
Chloride diffusion extracellular to periplasm | Chloride [extracellular] ⇌ Chloride [periplasm] | several | - | - | -
Major Facilitator(MFS) TCDB:2.A.1.14.6, periplasmatic | Chloride [periplasm] ⇌ Chloride [cytoplasm] | several | - | - | -
carbon dioxide diffusion extracellular to periplasm | CO2 [extracellular] ⇌ CO2 [periplasm] | several | - | - | -
CO2 Transporter via Diffusion, periplasmatic | CO2 [periplasm] ⇌ CO2 [cytoplasm] | several | - | - | -
Co2+ diffusion extracellular to periplasm | Co2+ [extracellular] ⇌ Co2+ [periplasm] | several | - | - | -
cobalt transport in/out via permease (no H+), periplasmatic | Co2+ [cytoplasm] ⇌ Co2+ [periplasm] | several | - | - | -
Cu2+ diffusion extracellular to periplasm | Cu2+ [extracellular] ⇌ Cu2+ [periplasm] | several | - | - | -
Copper transport via ABC system, periplasmatic | ATP [cytoplasm] + Cu2+ [periplasm] + H2O [cytoplasm] → ADP [cytoplasm] + Cu2+ [cytoplasm] + H+ [cytoplasm] + phosphate [cytoplasm] | several | - | - | -
Copper export via ATPase, periplasmatic | ATP [cytoplasm] + Cu2+ [cytoplasm] + H2O [cytoplasm] → ADP [cytoplasm] + Cu2+ [periplasm] + H+ [cytoplasm] + phosphate [cytoplasm] | several | - | - | -
L-cysteine diffusion extracellular to periplasm | L-cysteine [extracellular] ⇌ L-cysteine [periplasm] | several | - | - | -
L-cysteine reversible transport via proton symport, periplasmatic | L-cysteine [periplasm] + H+ [periplasm] ⇌ L-cysteine [cytoplasm] + H+ [cytoplasm] | several | - | - | -
Clonazepam diffusion extracellular to periplasm | Clonazepam [extracellular] ⇌ Clonazepam [periplasm] | several | - | - | -
Clonazepam transport, reversible, hypothetical reaction, periplasmatic | Clonazepam [periplasm] ⇌ Clonazepam [cytoplasm] | several | - | - | -
deoxycholic acid diffusion extracellular to periplasm | deoxycholic acid [extracellular] ⇌ deoxycholic acid [periplasm] | several | - | - | -
glycochenodeoxycholate diffusion extracellular to periplasm | glycochenodeoxycholate [extracellular] ⇌ glycochenodeoxycholate [periplasm] | several | - | - | -
Fe2+ diffusion extracellular to periplasm | Fe2+ [extracellular] ⇌ Fe2+ [periplasm] | several | - | - | -
iron (II) transport via ABC system, periplasmatic | ATP [cytoplasm] + Fe2+ [periplasm] + H2O [cytoplasm] → ADP [cytoplasm] + Fe2+ [cytoplasm] + H+ [cytoplasm] + phosphate [cytoplasm] | several | - | - | -
Fe3+ diffusion extracellular to periplasm | Fe3+ [extracellular] ⇌ Fe3+ [periplasm] | several | - | - | -
iron (III) transport via ABC system, periplasmatic | ATP [cytoplasm] + Fe3+ [periplasm] + H2O [cytoplasm] → ADP [cytoplasm] + Fe3+ [cytoplasm] + H+ [cytoplasm] + phosphate [cytoplasm] | several | 3.6.3.30 | - | -
Folate diffusion extracellular to periplasm | Folate [extracellular] ⇌ Folate [periplasm] | several | - | - | -
FOLt, periplasmatic | Folate [periplasm] + H+ [periplasm] ⇌ Folate [cytoplasm] + H+ [cytoplasm] | several | - | - | -
Fumarate diffusion extracellular to periplasm | Fumarate [extracellular] ⇌ Fumarate [periplasm] | several | - | - | -
fumarate reversible transport via symport, periplasmatic | Fumarate [periplasm] + H+ [periplasm] ⇌ Fumarate [cytoplasm] + H+ [cytoplasm] | several | - | - | -
D-Galactose diffusion extracellular to periplasm | D-Galactose [extracellular] ⇌ D-Galactose [periplasm] | several | - | - | -
D-Galactose Transport via Proton Symport, periplasmatic | D-Galactose [periplasm] + 2 H+ [periplasm] ⇌ D-Galactose [cytoplasm] + 2 H+ [cytoplasm] | several | - | - | -
Glycocholate diffusion extracellular to periplasm | glycocholate [extracellular] ⇌ glycocholate [periplasm] | several | - | - | -
D-gluconate diffusion extracellular to periplasm | D-gluconate [extracellular] ⇌ D-gluconate [periplasm] | several | - | - | -
D-gluconate transport via proton symport, reversible, periplasmatic | D-gluconate [periplasm] + H+ [periplasm] ⇌ D-gluconate [cytoplasm] + H+ [cytoplasm] | several | - | - | -
D-glucose diffusion extracellular to periplasm | D-glucose [extracellular] ⇌ D-glucose [periplasm] | several | - | - | -
D-glucose transport in via proton symport, periplasmatic | D-glucose [periplasm] + H+ [periplasm] → D-glucose [cytoplasm] + H+ [cytoplasm] | several | - | - | -
L-glutamine diffusion extracellular to periplasm | L-glutamine [extracellular] ⇌ L-glutamine [periplasm] | several | - | - | -
L-glutamine transport via ABC system, periplasmatic | ATP [cytoplasm] + L-glutamine [periplasm] + H2O [cytoplasm] → ADP [cytoplasm] + L-glutamine [cytoplasm] + H+ [cytoplasm] + phosphate [cytoplasm] | several | 3.6.3.21 | - | -
L-glutamate diffusion extracellular to periplasm | L-glutamate [extracellular] ⇌ L-glutamate [periplasm] | several | - | - | -
Na+/glutamate symport (reversible), periplasmatic | L-glutamate [periplasm] + Sodium [periplasm] ⇌ L-glutamate [cytoplasm] + Sodium [cytoplasm] | several | - | - | -
Glycyl-L-asparagine diffusion extracellular to periplasm | Glycyl-L-asparagine [extracellular] ⇌ Glycyl-L-asparagine [periplasm] | several | - | - | -
Glycyl-L-asparagine transport via ABC system, periplasmatic | ATP [cytoplasm] + Glycyl-L-asparagine [periplasm] + H2O [cytoplasm] → ADP [cytoplasm] + Glycyl-L-asparagine [cytoplasm] + H+ [cytoplasm] + phosphate [cytoplasm] | several | - | - | -
Glycyl-L-aspartate diffusion extracellular to periplasm | Glycyl-L-aspartate [extracellular] ⇌ Glycyl-L-aspartate [periplasm] | several | - | - | -
Glycyl-L-aspartate transport via ABC system, periplasmatic | ATP [cytoplasm] + Glycyl-L-aspartate [periplasm] + H2O [cytoplasm] → ADP [cytoplasm] + Glycyl-L-aspartate [cytoplasm] + H+ [cytoplasm] + phosphate [cytoplasm] | several | - | - | -
glycine betaine diffusion extracellular to periplasm | glycine betaine [extracellular] ⇌ glycine betaine [periplasm] | several | - | - | -
Glycine betaine transport via ABC system, periplasmatic | ATP [cytoplasm] + glycine betaine [periplasm] + H2O [cytoplasm] → ADP [cytoplasm] + glycine betaine [cytoplasm] + H+ [cytoplasm] + phosphate [cytoplasm] | several | - | - | -
Gly-Cys diffusion extracellular to periplasm | Gly-Cys [extracellular] ⇌ Gly-Cys [periplasm] | several | - | - | -
Gly-Cys ABC transporter, periplasmatic | ATP [cytoplasm] + Gly-Cys [periplasm] + H2O [cytoplasm] → ADP [cytoplasm] + Gly-Cys [cytoplasm] + H+ [cytoplasm] + phosphate [cytoplasm] | several | - | - | -
Glycerol diffusion extracellular to periplasm | Glycerol [extracellular] ⇌ Glycerol [periplasm] | several | - | - | -
Glycerol Transport via Channel, periplasmatic | Glycerol [cytoplasm] ⇌ Glycerol [periplasm] | several | - | - | -
Glycyl-L-glutamine diffusion extracellular to periplasm | Glycyl-L-glutamine [extracellular] ⇌ Glycyl-L-glutamine [periplasm] | several | - | - | -
Glycyl-L-glutamine transport via ABC system, periplasmatic | ATP [cytoplasm] + Glycyl-L-glutamine [periplasm] + H2O [cytoplasm] → ADP [cytoplasm] + Glycyl-L-glutamine [cytoplasm] + H+ [cytoplasm] + phosphate [cytoplasm] | several | - | - | -
Glycyl-L-glutamate diffusion extracellular to periplasm | Glycyl-L-glutamate [extracellular] ⇌ Glycyl-L-glutamate [periplasm] | several | - | - | -
Glycyl-L-glutamate transport via ABC system, periplasmatic | ATP [cytoplasm] + Glycyl-L-glutamate [periplasm] + H2O [cytoplasm] → ADP [cytoplasm] + Glycyl-L-glutamate [cytoplasm] + H+ [cytoplasm] + phosphate [cytoplasm] | several | - | - | -
Glycylleucine diffusion extracellular to periplasm | Glycylleucine [extracellular] ⇌ Glycylleucine [periplasm] | several | - | - | -
Transport of Glycylleucine by the Apical Pept1 Amino Acid Transporters, periplasmatic | Glycylleucine [periplasm] + H+ [periplasm] → Glycylleucine [cytoplasm] + H+ [cytoplasm] | several | - | - | -
Glycyl-L-methionine diffusion extracellular to periplasm | Glycyl-L-methionine [extracellular] ⇌ Glycyl-L-methionine [periplasm] | several | - | - | -
Glycyl-L-methionine transport via ABC system, periplasmatic | ATP [cytoplasm] + Glycyl-L-methionine [periplasm] + H2O [cytoplasm] → ADP [cytoplasm] + Glycyl-L-methionine [cytoplasm] + H+ [cytoplasm] + phosphate [cytoplasm] | several | - | - | -
Glycylphenylalanine diffusion extracellular to periplasm | Glycylphenylalanine [extracellular] ⇌ Glycylphenylalanine [periplasm] | several | - | - | -
Glycyl-L-phenylalanine transport via ABC system, periplasmatic | ATP [cytoplasm] + Glycylphenylalanine [periplasm] + H2O [cytoplasm] → ADP [cytoplasm] + Glycylphenylalanine [cytoplasm] + H+ [cytoplasm] + phosphate [cytoplasm] | several | - | - | -
Glycylproline diffusion extracellular to periplasm | Glycylproline [extracellular] ⇌ Glycylproline [periplasm] | several | - | - | -
Glycyl-L-proline transport via ABC system, periplasmatic | ATP [cytoplasm] + Glycylproline [periplasm] + H2O [cytoplasm] → ADP [cytoplasm] + Glycylproline [cytoplasm] + H+ [cytoplasm] + phosphate [cytoplasm] | several | - | - | -
Glycyl-L-tyrosine diffusion extracellular to periplasm | Glycyl-L-tyrosine [extracellular] ⇌ Glycyl-L-tyrosine [periplasm] | several | - | - | -
Glycyl-L-tyrosine transport via ABC system, periplasmatic | ATP [cytoplasm] + Glycyl-L-tyrosine [periplasm] + H2O [cytoplasm] → ADP [cytoplasm] + Glycyl-L-tyrosine [cytoplasm] + H+ [cytoplasm] + phosphate [cytoplasm] | several | - | - | -
Glycine diffusion extracellular to periplasm | Glycine [extracellular] ⇌ Glycine [periplasm] | several | - | - | -
Water diffusion extracellular to periplasm | H2O [extracellular] ⇌ H2O [periplasm] | several | - | - | -
H2O Transport via Diffusion, periplasmatic | H2O [periplasm] ⇌ H2O [cytoplasm] | several | - | - | -
Hydrogen sulfide diffusion extracellular to periplasm | Hydrogen sulfide [extracellular] ⇌ Hydrogen sulfide [periplasm] | several | - | - | -
h2s transport (diffusion), periplasmatic | Hydrogen sulfide [periplasm] ⇌ Hydrogen sulfide [cytoplasm] | several | - | - | -
Mercury (Hg+2) ABC transporter, periplasmatic | ATP [cytoplasm] + H2O [cytoplasm] + Hg2+ [cytoplasm] → ADP [cytoplasm] + H+ [cytoplasm] + Hg2+ [periplasm] + phosphate [cytoplasm] | several | - | - | -
Hg2+ diffusion extracellular to periplasm | Hg2+ [extracellular] ⇌ Hg2+ [periplasm] | several | - | - | -
L-histidine diffusion extracellular to periplasm | L-histidine [extracellular] ⇌ L-histidine [periplasm] | several | - | - | -
L-histidine reversible transport via proton symport, periplasmatic | H+ [periplasm] + L-histidine [periplasm] ⇌ H+ [cytoplasm] + L-histidine [cytoplasm] | several | - | - | -
Hypoxanthine diffusion extracellular to periplasm | Hypoxanthine [extracellular] ⇌ Hypoxanthine [periplasm] | several | - | - | -
Hypoxanthine Transport, periplasmatic | Hypoxanthine [periplasm] ⇌ Hypoxanthine [cytoplasm] | several | - | - | -
proton diffusion extracellular to periplasm | H+ [extracellular] ⇌ H+ [periplasm] | several | - | - | -
L-isoleucine diffusion extracellular to periplasm | L-isoleucine [extracellular] ⇌ L-isoleucine [periplasm] | several | - | - | -
L-isoleucine reversible transport via proton symport, periplasmatic | H+ [periplasm] + L-isoleucine [periplasm] ⇌ H+ [cytoplasm] + L-isoleucine [cytoplasm] | several | - | - | -
potassium diffusion extracellular to periplasm | potassium [extracellular] ⇌ potassium [periplasm] | several | - | - | -
potassium transport via uniport reversible (facilitated diffusion), periplasmatic | potassium [periplasm] ⇌ potassium [cytoplasm] | several | - | - | -
ZN2t4, periplasmatic | H+ [periplasm] + potassium [periplasm] + Zinc [cytoplasm] ⇌ H+ [cytoplasm] + potassium [cytoplasm] + Zinc [periplasm] | several | - | - | -
Zinc diffusion extracellular to periplasm | Zinc [extracellular] ⇌ Zinc [periplasm] | several | - | - | -
L-lactate diffusion extracellular to periplasm | L-lactate [extracellular] ⇌ L-lactate [periplasm] | several | - | - | -
L-Lactate Reversible Transport via Proton Symport, periplasmatic | H+ [periplasm] + L-lactate [periplasm] ⇌ H+ [cytoplasm] + L-lactate [cytoplasm] | several | - | - | -
L-leucine diffusion extracellular to periplasm | L-leucine [extracellular] ⇌ L-leucine [periplasm] | several | - | - | -
L-leucine reversible transport via proton symport, periplasmatic | H+ [periplasm] + L-leucine [periplasm] ⇌ H+ [cytoplasm] + L-leucine [cytoplasm] | several | - | - | -
L-lysine diffusion extracellular to periplasm | L-lysine [extracellular] ⇌ L-lysine [periplasm] | several | - | - | -
L-lysine transport out via proton antiport reversible, periplasmatic | H+ [periplasm] + L-lysine [cytoplasm] ⇌ H+ [cytoplasm] + L-lysine [periplasm] | several | - | - | -
Glycodeoxycholic Acid diffusion extracellular to periplasm | Glycodeoxycholic Acid [extracellular] ⇌ Glycodeoxycholic Acid [periplasm] | several | - | - | -
(S)-malate(2-) diffusion extracellular to periplasm | L-malate [extracellular] ⇌ L-malate [periplasm] | several | - | - | -
na1[c]/malate symporter, periplasmatic | L-malate [periplasm] + Sodium [periplasm] ⇌ L-malate [cytoplasm] + Sodium [cytoplasm] | several | - | - | -
L-malate reversible transport via proton symport, periplasmatic | H+ [periplasm] + L-malate [periplasm] ⇌ H+ [cytoplasm] + L-malate [cytoplasm] | several | - | - | -
L-methionyl-L-alanine diffusion extracellular to periplasm | L-methionyl-L-alanine [extracellular] ⇌ L-methionyl-L-alanine [periplasm] | several | - | - | -
L-methionyl-L-alanine transport via ABC system, periplasmatic | ATP [cytoplasm] + H2O [cytoplasm] + L-methionyl-L-alanine [periplasm] → ADP [cytoplasm] + H+ [cytoplasm] + L-methionyl-L-alanine [cytoplasm] + phosphate [cytoplasm] | several | - | - | -
L-methionine-R-sulfoxide diffusion extracellular to periplasm | L-methionine-R-sulfoxide [extracellular] ⇌ L-methionine-R-sulfoxide [periplasm] | several | - | - | -
L-methionine R-oxide transport via ABC system, periplasmatic | ATP [cytoplasm] + H2O [cytoplasm] + L-methionine-R-sulfoxide [periplasm] → ADP [cytoplasm] + H+ [cytoplasm] + L-methionine-R-sulfoxide [cytoplasm] + phosphate [cytoplasm] | several | - | - | -
L-Methionine Sulfoxide diffusion extracellular to periplasm | L-Methionine Sulfoxide [extracellular] ⇌ L-Methionine Sulfoxide [periplasm] | several | - | - | -
L-methionine S-oxide transport via ABC system, periplasmatic | ATP [cytoplasm] + H2O [cytoplasm] + L-Methionine Sulfoxide [periplasm] → ADP [cytoplasm] + H+ [cytoplasm] + L-Methionine Sulfoxide [cytoplasm] + phosphate [cytoplasm] | several | - | - | -
D-Methionine diffusion extracellular to periplasm | D-Methionine [extracellular] ⇌ D-Methionine [periplasm] | several | - | - | -
D-methionine transport via ABC system, periplasmatic | ATP [cytoplasm] + H2O [cytoplasm] + D-Methionine [periplasm] → ADP [cytoplasm] + H+ [cytoplasm] + D-Methionine [cytoplasm] + phosphate [cytoplasm] | several | - | - | -
L-methionine diffusion extracellular to periplasm | L-methionine [extracellular] ⇌ L-methionine [periplasm] | several | - | - | -
L-methionine transport via ABC system, periplasmatic | ATP [cytoplasm] + H2O [cytoplasm] + L-methionine [periplasm] → ADP [cytoplasm] + H+ [cytoplasm] + L-methionine [cytoplasm] + phosphate [cytoplasm] | several | - | - | -
magnesium diffusion extracellular to periplasm | magnesium [extracellular] ⇌ magnesium [periplasm] | several | - | - | -
magnesium transport via ABC system, periplasmatic | ATP [cytoplasm] + H2O [cytoplasm] + magnesium [periplasm] → ADP [cytoplasm] + H+ [cytoplasm] + magnesium [cytoplasm] + phosphate [cytoplasm] | several | - | - | -
magnesium transport in/out via permease (no H+), periplasmatic | magnesium [cytoplasm] ⇌ magnesium [periplasm] | several | - | - | -
Menaquinone Secretion/ Uptake (Menaquinone 8), periplasmatic | Menaquinone 8 [cytoplasm] ⇌ Menaquinone 8 [periplasm] | several | - | - | -
Menaquinone 8 diffusion extracellular to periplasm | Menaquinone 8 [extracellular] ⇌ Menaquinone 8 [periplasm] | several | - | - | -
Mn2+ diffusion extracellular to periplasm | Mn2+ [extracellular] ⇌ Mn2+ [periplasm] | several | - | - | -
manganese transport in via proton symport, periplasmatic | H+ [periplasm] + Mn2+ [periplasm] → H+ [cytoplasm] + Mn2+ [cytoplasm] | several | - | - | -
Sodium diffusion extracellular to periplasm | Sodium [extracellular] ⇌ Sodium [periplasm] | several | - | - | -
nark, periplasmatic | Nitrite [cytoplasm] → Nitrite [periplasm] | several | - | - | -
Nitrite diffusion extracellular to periplasm | Nitrite [extracellular] ⇌ Nitrite [periplasm] | several | - | - | -
sodium transport out via proton antiport, periplasmatic | H+ [periplasm] + Sodium [cytoplasm] → H+ [cytoplasm] + Sodium [periplasm] | several | - | - | -
Nicotinamide transport by proton symport reversible, periplasmatic | H+ [cytoplasm] + Nicotinamide [cytoplasm] ⇌ H+ [periplasm] + Nicotinamide [periplasm] | several | - | - | -
Nicotinamide diffusion extracellular to periplasm | Nicotinamide [extracellular] ⇌ Nicotinamide [periplasm] | several | - | - | -
Nitrosochloramphenicol diffusion extracellular to periplasm | Nitrosochloramphenicol [extracellular] ⇌ Nitrosochloramphenicol [periplasm] | several | - | - | -
Nitrosochloramphenicol transport, reversible, hypothetical reaction, periplasmatic | Nitrosochloramphenicol [periplasm] ⇌ Nitrosochloramphenicol [cytoplasm] | several | - | - | -
Transport of Ammonium ion, periplasmatic | Ammonium [periplasm] ⇌ Ammonium [cytoplasm] | several | - | - | -
Ammonium diffusion extracellular to periplasm | Ammonium [extracellular] ⇌ Ammonium [periplasm] | several | - | - | -
nickel diffusion extracellular to periplasm | nickel [extracellular] ⇌ nickel [periplasm] | several | - | - | -
nickel transport via ABC system, periplasmatic | ATP [cytoplasm] + H2O [cytoplasm] + nickel [periplasm] → ADP [cytoplasm] + H+ [cytoplasm] + nickel [cytoplasm] + phosphate [cytoplasm] | several | - | - | -
Nitrazepam, Benzalin, Neozepam diffusion extracellular to periplasm | Nitrazepam, Benzalin, Neozepam [extracellular] ⇌ Nitrazepam, Benzalin, Neozepam [periplasm] | several | - | - | -
Nitrazepam transport, reversible, hypothetical reaction, periplasmatic | Nitrazepam, Benzalin, Neozepam [periplasm] ⇌ Nitrazepam, Benzalin, Neozepam [cytoplasm] | several | - | - | -
O2 transport in via diffusion, periplasmatic | O2 [periplasm] → O2 [cytoplasm] | several | - | - | -
O2 diffusion extracellular to periplasm | O2 [extracellular] ⇌ O2 [periplasm] | several | - | - | -
Lead diffusion extracellular to periplasm | Lead [extracellular] ⇌ Lead [periplasm] | several | - | - | -
Lead (Pb+2) ABC transporter, periplasmatic | ATP [cytoplasm] + H2O [cytoplasm] + Lead [cytoplasm] → ADP [cytoplasm] + H+ [cytoplasm] + Lead [periplasm] + phosphate [cytoplasm] | several | - | - | -
Protoheme diffusion extracellular to periplasm | Protoheme [extracellular] ⇌ Protoheme [periplasm] | several | - | - | -
Heme transport via ABC system, periplasmatic | ATP [cytoplasm] + H2O [cytoplasm] + Protoheme [periplasm] → ADP [cytoplasm] + H+ [cytoplasm] + Protoheme [cytoplasm] + phosphate [cytoplasm] | several | - | - | -
L-phenylalanine diffusion extracellular to periplasm | L-phenylalanine [extracellular] ⇌ L-phenylalanine [periplasm] | several | - | - | -
L-phenylalanine reversible transport via proton symport, periplasmatic | H+ [periplasm] + L-phenylalanine [periplasm] ⇌ H+ [cytoplasm] + L-phenylalanine [cytoplasm] | several | - | - | -
Pimelate diffusion extracellular to periplasm | Pimelate [extracellular] ⇌ Pimelate [periplasm] | several | - | - | -
pimelate transport via diffusion, reversible, periplasmatic | Pimelate [periplasm] ⇌ Pimelate [cytoplasm] | several | - | - | -
Transport of Orthophosphate, periplasmatic | H+ [periplasm] + phosphate [periplasm] ⇌ H+ [cytoplasm] + phosphate [cytoplasm] | several | - | - | -
hydrogenphosphate diffusion extracellular to periplasm | phosphate [extracellular] ⇌ phosphate [periplasm] | several | - | - | -
(R)-Pantothenate diffusion extracellular to periplasm | (R)-Pantothenate [extracellular] ⇌ (R)-Pantothenate [periplasm] | several | - | - | -
Pantothenate sodium symporter, periplasmatic | Sodium [periplasm] + (R)-Pantothenate [periplasm] → Sodium [cytoplasm] + (R)-Pantothenate [cytoplasm] | several | - | - | -
Diphosphate export via proton symport, periplasmatic | H+ [cytoplasm] + Diphosphate [cytoplasm] → H+ [periplasm] + Diphosphate [periplasm] | several | - | - | -
Diphosphate diffusion extracellular to periplasm | Diphosphate [extracellular] ⇌ Diphosphate [periplasm] | several | - | - | -
L-proline diffusion extracellular to periplasm | L-proline [extracellular] ⇌ L-proline [periplasm] | several | - | - | -
L-proline transport via ABC system, periplasmatic | ATP [cytoplasm] + H2O [cytoplasm] + L-proline [periplasm] → ADP [cytoplasm] + H+ [cytoplasm] + phosphate [cytoplasm] + L-proline [cytoplasm] | several | - | - | -
proline transporter, periplasmatic | Sodium [periplasm] + L-proline [periplasm] ⇌ Sodium [cytoplasm] + L-proline [cytoplasm] | several | - | - | -
Putrescine diffusion extracellular to periplasm | Putrescine [extracellular] ⇌ Putrescine [periplasm] | several | - | - | -
putrescine transport in via proton symport, periplasmatic | H+ [periplasm] + Putrescine [periplasm] → H+ [cytoplasm] + Putrescine [cytoplasm] | several | - | - | -
Pyridoxine diffusion extracellular to periplasm | Pyridoxine [extracellular] ⇌ Pyridoxine [periplasm] | several | - | - | -
Pyridoxine transport via ECF transporter, periplasmatic | ATP [cytoplasm] + H2O [cytoplasm] + Pyridoxine [periplasm] → ADP [cytoplasm] + H+ [cytoplasm] + phosphate [cytoplasm] + Pyridoxine [cytoplasm] | several | - | - | -
pyruvate diffusion extracellular to periplasm | Pyruvate [extracellular] ⇌ Pyruvate [periplasm] | several | - | - | -
Transport of Pyruvate Reversible via Proton Symport, periplasmatic | H+ [periplasm] + Pyruvate [periplasm] ⇌ H+ [cytoplasm] + Pyruvate [cytoplasm] | several | - | - | -
Riboflavin diffusion extracellular to periplasm | Riboflavin [extracellular] ⇌ Riboflavin [periplasm] | several | - | - | -
riboflavin transport in via proton symport reversible, periplasmatic | H+ [periplasm] + Riboflavin [periplasm] ⇌ H+ [cytoplasm] + Riboflavin [cytoplasm] | several | - | - | -
L-serine diffusion extracellular to periplasm | L-serine [extracellular] ⇌ L-serine [periplasm] | several | - | - | -
Major Facilitator (Mfs) Tcdb:2.A.18.8.1, periplasmatic | H+ [periplasm] + L-serine [periplasm] → H+ [cytoplasm] + L-serine [cytoplasm] | several | - | - | -
Major Facilitator (Mfs) Tcdb:2.A.1.44.1, periplasmatic | L-serine [periplasm] ⇌ L-serine [cytoplasm] | several | - | - | -
sulfate diffusion extracellular to periplasm | sulfate [extracellular] ⇌ sulfate [periplasm] | several | - | - | -
sulfate transport in via proton symport, periplasmatic | H+ [periplasm] + sulfate [periplasm] ⇌ H+ [cytoplasm] + sulfate [cytoplasm] | several | - | - | -
Spermidine diffusion extracellular to periplasm | Spermidine [extracellular] ⇌ Spermidine [periplasm] | several | - | - | -
spermidine transport via ABC system, periplasmatic | ATP [cytoplasm] + H2O [cytoplasm] + Spermidine [periplasm] → ADP [cytoplasm] + H+ [cytoplasm] + phosphate [cytoplasm] + Spermidine [cytoplasm] | several | 3.6.3.31 | - | -
Succinate diffusion extracellular to periplasm | Succinate [extracellular] ⇌ Succinate [periplasm] | several | - | - | -
succinate transport via proton symport, periplasmatic | H+ [periplasm] + Succinate [periplasm] ⇌ H+ [cytoplasm] + Succinate [cytoplasm] | several | - | - | -
Taurine diffusion extracellular to periplasm | Taurine [extracellular] ⇌ Taurine [periplasm] | several | - | - | -
Taurocholate diffusion extracellular to periplasm | taurocholate [extracellular] ⇌ taurocholate [periplasm] | several | - | - | -
taurochenodeoxycholate diffusion extracellular to periplasm | taurochenodeoxycholate [extracellular] ⇌ taurochenodeoxycholate [periplasm] | several | - | - | -
Taurodeoxycholic acid diffusion extracellular to periplasm | Taurodeoxycholic acid [extracellular] ⇌ Taurodeoxycholic acid [periplasm] | several | - | - | -
Thiamin diffusion extracellular to periplasm | Thiamin [extracellular] ⇌ Thiamin [periplasm] | several | - | - | -
thiamine transport via ABC system, periplasmatic | ATP [cytoplasm] + H2O [cytoplasm] + Thiamin [periplasm] → ADP [cytoplasm] + H+ [cytoplasm] + phosphate [cytoplasm] + Thiamin [cytoplasm] | several | - | - | -
Thymidine diffusion extracellular to periplasm | Thymidine [extracellular] ⇌ Thymidine [periplasm] | several | - | - | -
Thymidine Transport in via Proton Symport Reversible, periplasmatic | H+ [periplasm] + Thymidine [periplasm] ⇌ H+ [cytoplasm] + Thymidine [cytoplasm] | several | - | - | -
Urea diffusion extracellular to periplasm | Urea [extracellular] ⇌ Urea [periplasm] | several | - | - | -
Urea Transport via Facilitate Diffusion, periplasmatic | Urea [periplasm] ⇌ Urea [cytoplasm] | several | - | - | -
L-valine diffusion extracellular to periplasm | L-valine [extracellular] ⇌ L-valine [periplasm] | several | - | - | -
L-valine reversible transport via proton symport, periplasmatic | H+ [periplasm] + L-valine [periplasm] ⇌ H+ [cytoplasm] + L-valine [cytoplasm] | several | - | - | -